gluconeogenesis I in an organism or community that the file does not name
Subsystem of miBC2022_Adlercreutzia_murintestinalis_DSM112345-draft (thh32/MiMiC2), a genome-scale metabolic model of an organism or community that the file does not name. It holds 17 reactions and 11 genes.

reaction | equation | compartment | EC | gene rule | PMID
rxn00159_c0: (S)-malate:NAD+ oxidoreductase (decarboxylating) | NAD + L-Malate -> CO2 + Pyruvate + NADH | cytosol | 1.1.1.38 | NODE_5_length_114693_cov_14.935855_103693_104799 | -
rxn00161_c0: (S)-Malate:NADP+ oxidoreductase(oxaloacetate-decarboxylating) | NADP + L-Malate -> CO2 + Pyruvate + NADPH | cytosol | 1.1.1.40 | NODE_5_length_114693_cov_14.935855_103699_104799 | -
rxn00162_c0: oxaloacetate carboxy-lyase (pyruvate-forming) | H+ + Oxaloacetate -> CO2 + Pyruvate | cytosol | 4.1.1.112, 4.1.1.3, 7.2.4.2 | NODE_3_length_125687_cov_15.087445_94361_96151 or NODE_3_length_125687_cov_15.087445_94352_95677 or NODE_5_length_114693_cov_14.935855_103699_104799 | -
rxn00247_c0: ATP:oxaloacetate carboxy-lyase (transphosphorylating;phosphoenolpyruvate-forming) | ATP + Oxaloacetate -> CO2 + ADP + Phosphoenolpyruvate | cytosol | 4.1.1.49 | NODE_9_length_89187_cov_16.602491_82325_83839 | -
rxn00459_c0: 2-phospho-D-glycerate hydro-lyase (phosphoenolpyruvate-forming) | 2-Phospho-D-glycerate <-> H2O + Phosphoenolpyruvate | cytosol | 4.2.1.11 | NODE_2_length_128759_cov_15.094683_75521_76810 | -
rxn00549_c0: D-Fructose-1,6-bisphosphate 1-phosphohydrolase | H2O + D-fructose-1,6-bisphosphate -> Phosphate + D-fructose-6-phosphate | cytosol | 3.1.3.11 | NODE_3_length_125687_cov_15.087445_14899_12986 | -
rxn00558_c0: D-glucose-6-phosphate aldose-ketose-isomerase | D-glucose-6-phosphate <-> D-fructose-6-phosphate | cytosol | 5.3.1.9 | - | -
rxn02380_c0: beta-D-Glucose 6-phosphate ketol-isomerase | beta-D-Glucose 6-phosphate <-> D-fructose-6-phosphate | cytosol | 5.3.1.9 | - | -
rxn00747_c0: D-glyceraldehyde-3-phosphate aldose-ketose-isomerase | Glyceraldehyde3-phosphate <-> Glycerone-phosphate | cytosol | 5.3.1.1 | NODE_15_length_57909_cov_14.628095_54945_55706 | -
rxn00781_c0: D-Glyceraldehyde-3-phosphate:NAD+ oxidoreductase(phosphorylating) | Phosphate + NAD + Glyceraldehyde3-phosphate <-> H+ + NADH + 1,3-Bisphospho-D-glycerate | cytosol | 1.2.1.12 | NODE_15_length_57909_cov_14.628095_52556_53545 | -
rxn01100_c0: ATP:3-phospho-D-glycerate 1-phosphotransferase | ATP + 3-Phosphoglycerate <-> ADP + 1,3-Bisphospho-D-glycerate | cytosol | 2.7.2.3 | NODE_15_length_57909_cov_14.628095_53759_54925 | -
rxn01106_c0: 2-Phospho-D-glycerate 2,3-phosphomutase | 2-Phospho-D-glycerate <-> 3-Phosphoglycerate | cytosol | 5.4.2.12 | NODE_15_length_57909_cov_14.628095_55764_57290 | -
rxn01977_c0: alpha-D-Glucose 6-phosphate ketol-isomerase | D-glucose-6-phosphate <-> beta-D-Glucose 6-phosphate | cytosol | 5.3.1.9 | - | -
rxn02936_c0: 3-Phospho-D-erythronate hydro-lyase | 3-Phospho-D-erythronate <-> H2O + Phosphoenol-4-deoxy-3-tetrulosonate | cytosol | 4.2.1.11 | NODE_2_length_128759_cov_15.094683_75521_76810 | -
rxn15364_c0: alpha-D-Glucose 6-phosphate ketol-isomerase | 6-O-phosphonato-alpha-D-glucopyranose <-> 6-O-phosphonato-beta-D-fructofuranose | cytosol | 5.3.1.9 | - | -
rxn15494_c0: beta-D-Fructose 1,6-bisphosphate 1-phosphohydrolase | H2O + 1,6-di-O-phosphonato-beta-D-fructofuranose -> Phosphate + 6-O-phosphonato-beta-D-fructofuranose | cytosol | 3.1.3.11 | NODE_3_length_125687_cov_15.087445_14899_12986 | -
rxn33589_c0: Fructose-bisphosphatase | H2O + 1,6-di-O-phosphonato-beta-D-fructofuranose -> Phosphate + D-fructose-6-phosphate | cytosol | 3.1.3.11 | NODE_3_length_125687_cov_15.087445_14899_12986 | -

Genes: NODE_5_length_114693_cov_14.935855_103693_104799, NODE_5_length_114693_cov_14.935855_103699_104799, NODE_3_length_125687_cov_15.087445_94361_96151, NODE_3_length_125687_cov_15.087445_94352_95677, NODE_9_length_89187_cov_16.602491_82325_83839, NODE_2_length_128759_cov_15.094683_75521_76810, NODE_3_length_125687_cov_15.087445_14899_12986, NODE_15_length_57909_cov_14.628095_54945_55706, NODE_15_length_57909_cov_14.628095_52556_53545, NODE_15_length_57909_cov_14.628095_53759_54925, NODE_15_length_57909_cov_14.628095_55764_57290